Cysteine and methionine metabolism in Pseudomonas aeruginosa UCBPP-PA14
Subsystem of Pseudomonas aeruginosa PA14 (Biobuilder-ai/coculture_Bmeg_Paer), a genome-scale metabolic model of Pseudomonas aeruginosa UCBPP-PA14. It holds 3 reactions and 2 genes.
The model file names no subsystems; reactions are grouped by the subsystem or pathway that their identifiers have in BiGG, VMH, KEGG or MetaCyc, so a group may be only a fragment of its pathway.

1. 1,2-dihydroxy-5-(methylthio)pent-1-en-3-one:oxygen oxidoreductase, EC 1.13.11.54, 1.13.11.53
   1,2-dihydroxy-3-keto-5-methylthiopentene + O2 -> 2-keto-4-methylthiobutyrate + Formate + 2 H+  (cytosol)
   Genes: PA14_42730

2. 1,2-dihydroxy-5-(methylthio)pent-1-en-3-one:oxygen oxidoreductase, EC 1.13.11.53, 1.13.11.54
   1,2-dihydroxy-3-keto-5-methylthiopentene + O2 <-> CO + Formate + 2 H+ + 3-Methylthiopropionate  (cytosol)
   Genes: PA14_42730

3. N-Formyl-L-methionine amidohydrolase, EC 3.5.1.31, 3.5.1.88
   N-Formyl-L-methionine + H2O <-> Formate + L-Methionine  (cytosol)
   Genes: PA14_49870

Genes: PA14_42730, PA14_49870